humanGEM (SysBioChalmers/EnzymeConstrained_humanModels): Carnitine shuttle (mitochondrial)
Organism: Homo sapiens
112 reactions and 8 genes.

1. HMR_0161, EC 2.3.1.7
   CoA + O-butanoylcarnitine <-> butyryl-CoA + L-carnitine  (mitochondria)
   Genes: CRAT or CPT2
   Evidence: PMID 12133002, 4475632, 5810070

2. HMR_0160
   L-carnitine [cytosol] + O-butanoylcarnitine [mitochondria] <-> L-carnitine [mitochondria] + O-butanoylcarnitine [cytosol]
   Genes: SLC25A20
   Evidence: PMID 14598172, 18406340, 6361812, 8132483, 1735445, 1988962, 2351134, 2355017, 7892212

3. HMR_0162
   L-carnitine [mitochondria] + L-octanoylcarnitine [cytosol] <-> L-carnitine [cytosol] + L-octanoylcarnitine [mitochondria]
   Genes: SLC25A20
   Evidence: PMID 14598172, 18406340, 6361812, 8132483, 1735445, 1988962, 2351134, 2355017, 7892212

4. HMR_2596
   L-carnitine [cytosol] + O-propanoylcarnitine [mitochondria] <-> L-carnitine [mitochondria] + O-propanoylcarnitine [cytosol]
   Genes: SLC25A20 or SLC25A29
   Evidence: PMID 14598172, 18406340, 6361812, 8132483, 1735445, 1988962, 2351134, 2355017, 7892212

5. HMR_0163, EC 2.3.1.137
   CoA + L-octanoylcarnitine <-> L-carnitine + octanoyl-CoA  (mitochondria)
   Genes: CROT
   Evidence: PMID 1735445, 1988962, 2355017, 6361812, 7892212

6. HMR_2592
   L-carnitine [mitochondria] + O-acetylcarnitine [cytosol] -> L-carnitine [cytosol] + O-acetylcarnitine [mitochondria]
   Genes: SLC25A20 or SLC25A29
   Evidence: PMID 14598172, 18406340, 6361812, 8132483, 1735445, 1988962, 2351134, 2355017, 7892212

7. HMR 2603 (HMR_2603)
   dodecanoylcarnitine [mitochondria] + L-carnitine [cytosol] <-> dodecanoylcarnitine [cytosol] + L-carnitine [mitochondria]
   Genes: SLC22A9 or SLC22A1 or SLC25A20 or SLC25A29 or SLC22A4

8. HMR_2593, EC 2.3.1.7
   CoA + O-acetylcarnitine <-> acetyl-CoA + L-carnitine  (mitochondria)
   Genes: CRAT or CPT2
   Evidence: PMID 14598172, 2351134, 6361812, 8132483

9. HMR_2598, EC 2.3.1.7
   CoA + O-propanoylcarnitine <-> L-carnitine + propanoyl-CoA  (mitochondria)
   Genes: CRAT or CPT2
   Evidence: PMID 12133002, 4475632, 5810070

10. HMR_2600
   L-carnitine [mitochondria] + malonyl-carnitin [cytosol] -> L-carnitine [cytosol] + malonyl-carnitin [mitochondria]
   Genes: SLC22A9 or SLC22A1 or SLC25A20 or SLC25A29 or SLC22A4
   Evidence: PMID 14598172, 18406340, 6361812, 8132483, 1735445, 1988962, 2351134, 2355017, 7892212

11. HMR_2606
   L-carnitine [cytosol] + tridecanoylcarnitine [mitochondria] <-> L-carnitine [mitochondria] + tridecanoylcarnitine [cytosol]
   Genes: SLC22A9 or SLC22A1 or SLC25A20 or SLC25A29 or SLC22A4

12. HMR_2601, EC 2.3.1.7
   CoA + malonyl-carnitin <-> L-carnitine + malonyl-CoA  (mitochondria)
   Genes: CRAT or CPT2
   Evidence: PMID 1735445, 1988962, 2355017, 6361812, 7892212

13. Carnitine O-Acetyltransferase (HMR_2604), EC 2.3.1.7
   CoA + dodecanoylcarnitine <-> lauroyl-CoA + L-carnitine  (mitochondria)
   Genes: CRAT or CPT2

14. HMR_2607, EC 2.3.1.7
   CoA + tridecanoylcarnitine <-> L-carnitine + tridecanoyl-CoA  (mitochondria)
   Genes: CRAT or CPT2

15. HMR 2609 (HMR_2609)
   L-carnitine [cytosol] + tetradecanoylcarnitine [mitochondria] <-> L-carnitine [mitochondria] + tetradecanoylcarnitine [cytosol]
   Genes: SLC22A9 or SLC22A1 or SLC25A20 or SLC25A29 or SLC22A4

16. Carnitine O-Acetyltransferase (HMR_2610), EC 2.3.1.7
   CoA + tetradecanoylcarnitine <-> L-carnitine + myristoyl-CoA  (mitochondria)
   Genes: CRAT or CPT2

17. HMR_2612
   L-carnitine [cytosol] + tetradecenoylcarnitine(5) [mitochondria] <-> L-carnitine [mitochondria] + tetradecenoylcarnitine(5) [cytosol]
   Genes: SLC22A9 or SLC22A1 or SLC25A20 or SLC25A29 or SLC22A4

18. Carnitine O-Acetyltransferase (HMR_2613), EC 2.3.1.7
   (9E)-tetradecenoyl-CoA + L-carnitine <-> CoA + tetradecenoylcarnitine(5)  (mitochondria)
   Genes: CRAT or CPT2

19. HMR_2616
   L-carnitine [cytosol] + tetradecenoylcarnitine(7) [mitochondria] <-> L-carnitine [mitochondria] + tetradecenoylcarnitine(7) [cytosol]
   Genes: SLC22A9 or SLC22A1 or SLC25A20 or SLC25A29 or SLC22A4

20. HMR_2618, EC 2.3.1.7
   (7Z)-tetradecenoyl-CoA + L-carnitine <-> CoA + tetradecenoylcarnitine(7)  (mitochondria)
   Genes: CRAT or CPT2

21. HMR 2621 (HMR_2621)
   L-carnitine [cytosol] + tetradecenoylcarnitine(9) [mitochondria] <-> L-carnitine [mitochondria] + tetradecenoylcarnitine(9) [cytosol]
   Genes: SLC22A9 or SLC22A1 or SLC25A20 or SLC25A29 or SLC22A4

22. Carnitine O-Acetyltransferase (HMR_2622), EC 2.3.1.7
   5-tetradecenoyl-CoA + L-carnitine <-> CoA + tetradecenoylcarnitine(9)  (mitochondria)
   Genes: CRAT or CPT2

23. HMR 2624 (HMR_2624)
   L-carnitine [cytosol] + pentadecanoylcarnitine [mitochondria] <-> L-carnitine [mitochondria] + pentadecanoylcarnitine [cytosol]
   Genes: SLC22A9 or SLC22A1 or SLC25A20 or SLC25A29 or SLC22A4

24. HMR_2625, EC 2.3.1.7
   CoA + pentadecanoylcarnitine <-> L-carnitine + pentadecanoyl-CoA  (mitochondria)
   Genes: CRAT or CPT2

25. HMR_2629
   L-carnitine [cytosol] + L-palmitoylcarnitine [mitochondria] <-> L-carnitine [mitochondria] + L-palmitoylcarnitine [cytosol]
   Genes: SLC22A9 or SLC22A1 or SLC25A20 or SLC25A29 or SLC22A4
   Evidence: PMID 14598172, 18406340, 6361812, 8132483, 1735445, 1988962, 2351134, 2355017, 7892212, 9399886

26. HMR_2630, EC 2.3.1.7
   CoA + L-palmitoylcarnitine <-> L-carnitine + palmitoyl-CoA  (mitochondria)
   Genes: CRAT or CPT2
   Evidence: PMID 1735445, 1988962, 2355017, 6361812, 7892212, 7711730

27. HMR 2634 (HMR_2634)
   hexadecenoylcarnitine(9) [mitochondria] + L-carnitine [cytosol] <-> hexadecenoylcarnitine(9) [cytosol] + L-carnitine [mitochondria]
   Genes: SLC22A9 or SLC22A1 or SLC25A20 or SLC25A29 or SLC22A4

28. Carnitine O-Acetyltransferase (HMR_2635), EC 2.3.1.7
   7-hexadecenoyl-CoA + L-carnitine <-> CoA + hexadecenoylcarnitine(9)  (mitochondria)
   Genes: CRAT or CPT2

29. HMR_2638
   L-carnitine [cytosol] + palmitoleoyl-carnitine [mitochondria] <-> L-carnitine [mitochondria] + palmitoleoyl-carnitine [cytosol]
   Genes: SLC22A9 or SLC22A1 or SLC25A20 or SLC25A29 or SLC22A4
   Evidence: PMID 14598172, 18406340, 6361812, 8132483, 1735445, 1988962, 2351134, 2355017, 7892212

30. HMR_2640, EC 2.3.1.7
   CoA + palmitoleoyl-carnitine <-> L-carnitine + palmitoleoyl-CoA  (mitochondria)
   Genes: CRAT or CPT2
   Evidence: PMID 1735445, 1988962, 2355017, 6361812, 7892212

31. HMR 2644 (HMR_2644)
   heptadecanoylcarnitine [mitochondria] + L-carnitine [cytosol] <-> heptadecanoylcarnitine [cytosol] + L-carnitine [mitochondria]
   Genes: SLC22A9 or SLC22A1 or SLC25A20 or SLC25A29 or SLC22A4

32. HMR_2646, EC 2.3.1.7
   CoA + heptadecanoylcarnitine <-> heptadecanoyl-CoA + L-carnitine  (mitochondria)
   Genes: CRAT or CPT2

33. HMR 2649 (HMR_2649)
   heptadecenoylcarnitine(7) [mitochondria] + L-carnitine [cytosol] <-> heptadecenoylcarnitine(7) [cytosol] + L-carnitine [mitochondria]
   Genes: SLC22A9 or SLC22A1 or SLC25A20 or SLC25A29 or SLC22A4

34. Carnitine O-Acetyltransferase (HMR_2650), EC 2.3.1.7
   (10Z)-heptadecenoyl-CoA + L-carnitine <-> CoA + heptadecenoylcarnitine(7)  (mitochondria)
   Genes: CRAT or CPT2

35. HMR 2652 (HMR_2652)
   heptadecenoylcarnitine(8) [mitochondria] + L-carnitine [cytosol] <-> heptadecenoylcarnitine(8) [cytosol] + L-carnitine [mitochondria]
   Genes: SLC22A9 or SLC22A1 or SLC25A20 or SLC25A29 or SLC22A4

36. Carnitine O-Acetyltransferase (HMR_2653), EC 2.3.1.7
   9-heptadecenoyl-CoA + L-carnitine <-> CoA + heptadecenoylcarnitine(8)  (mitochondria)
   Genes: CRAT or CPT2

37. HMR_2655
   L-carnitine [cytosol] + stearoylcarnitine [mitochondria] <-> L-carnitine [mitochondria] + stearoylcarnitine [cytosol]
   Genes: SLC22A9 or SLC22A1 or SLC25A20 or SLC25A29 or SLC22A4

38. HMR_2656, EC 2.3.1.7
   CoA + stearoylcarnitine <-> L-carnitine + stearoyl-CoA  (mitochondria)
   Genes: CRAT or CPT2

39. HMR_2658
   L-carnitine [cytosol] + octadecenoylcarnitine(5) [mitochondria] <-> L-carnitine [mitochondria] + octadecenoylcarnitine(5) [cytosol]
   Genes: SLC22A9 or SLC22A1 or SLC25A20 or SLC25A29 or SLC22A4

40. Carnitine O-Acetyltransferase (HMR_2659), EC 2.3.1.7
   (13Z)-octadecenoyl-CoA + L-carnitine <-> CoA + octadecenoylcarnitine(5)  (mitochondria)
   Genes: CRAT or CPT2

41. HMR 2661 (HMR_2661)
   L-carnitine [cytosol] + octadecenoylcarnitine(7) [mitochondria] <-> L-carnitine [mitochondria] + octadecenoylcarnitine(7) [cytosol]
   Genes: SLC22A9 or SLC22A1 or SLC25A20 or SLC25A29 or SLC22A4

42. HMR_2662, EC 2.3.1.7
   CoA + octadecenoylcarnitine(7) <-> cis-vaccenoyl-CoA + L-carnitine  (mitochondria)
   Genes: CRAT or CPT2

43. HMR_2664
   L-carnitine [cytosol] + L-oleoylcarnitine [mitochondria] <-> L-carnitine [mitochondria] + L-oleoylcarnitine [cytosol]
   Genes: SLC22A9 or SLC22A1 or SLC25A20 or SLC25A29 or SLC22A4
   Evidence: PMID 14598172, 18406340, 6361812, 8132483, 1735445, 1988962, 2351134, 2355017, 7892212

44. HMR_2665, EC 2.3.1.7
   CoA + L-oleoylcarnitine <-> L-carnitine + oleoyl-CoA  (mitochondria)
   Genes: CRAT or CPT2
   Evidence: PMID 1735445, 1988962, 2355017, 6361812, 7892212

45. HMR 2667 (HMR_2667)
   (9E)-octadecenoylcarnitine [cytosol] + L-carnitine [mitochondria] <-> (9E)-octadecenoylcarnitine [mitochondria] + L-carnitine [cytosol]
   Genes: SLC22A9 or SLC22A1 or SLC25A20 or SLC25A29 or SLC22A4

46. Carnitine O-Acetyltransferase (HMR_2668), EC 2.3.1.7
   (9E)-octadecenoyl-CoA + L-carnitine <-> (9E)-octadecenoylcarnitine + CoA  (mitochondria)
   Genes: CRAT or CPT2

47. HMR 2670 (HMR_2670)
   L-carnitine [cytosol] + octadecenoylcarnitine(11) [mitochondria] <-> L-carnitine [mitochondria] + octadecenoylcarnitine(11) [cytosol]
   Genes: SLC22A9 or SLC22A1 or SLC25A20 or SLC25A29 or SLC22A4

48. Carnitine O-Acetyltransferase (HMR_2671), EC 2.3.1.7
   (7Z)-octadecenoyl-CoA + L-carnitine <-> CoA + octadecenoylcarnitine(11)  (mitochondria)
   Genes: CRAT or CPT2

49. HMR 2673 (HMR_2673)
   (6Z,9Z)-octadecadienoylcarnitine [cytosol] + L-carnitine [mitochondria] <-> (6Z,9Z)-octadecadienoylcarnitine [mitochondria] + L-carnitine [cytosol]
   Genes: SLC22A9 or SLC22A1 or SLC25A20 or SLC25A29 or SLC22A4

50. HMR_2674, EC 2.3.1.7
   (6Z,9Z)-octadecadienoyl-CoA + L-carnitine <-> (6Z,9Z)-octadecadienoylcarnitine + CoA  (mitochondria)
   Genes: CRAT or CPT2

51. HMR 2676 (HMR_2676)
   L-carnitine [cytosol] + nonadecanoylcarnitine [mitochondria] <-> L-carnitine [mitochondria] + nonadecanoylcarnitine [cytosol]
   Genes: SLC22A9 or SLC22A1 or SLC25A20 or SLC25A29 or SLC22A4

52. Carnitine O-Acetyltransferase (HMR_2677), EC 2.3.1.7
   CoA + nonadecanoylcarnitine <-> L-carnitine + nonadecanoyl-CoA  (mitochondria)
   Genes: CRAT or CPT2

53. HMR 2679 (HMR_2679)
   eicosanoylcarnitine [mitochondria] + L-carnitine [cytosol] <-> eicosanoylcarnitine [cytosol] + L-carnitine [mitochondria]
   Genes: SLC22A9 or SLC22A1 or SLC25A20 or SLC25A29 or SLC22A4

54. HMR_2680, EC 2.3.1.7
   CoA + eicosanoylcarnitine <-> eicosanoyl-CoA + L-carnitine  (mitochondria)
   Genes: CRAT or CPT2

55. HMR 2682 (HMR_2682)
   eicosenoylcarnitine(7) [mitochondria] + L-carnitine [cytosol] <-> eicosenoylcarnitine(7) [cytosol] + L-carnitine [mitochondria]
   Genes: SLC22A9 or SLC22A1 or SLC25A20 or SLC25A29 or SLC22A4

56. Carnitine O-Acetyltransferase (HMR_2683), EC 2.3.1.7
   (13Z)-eicosenoyl-CoA + L-carnitine <-> CoA + eicosenoylcarnitine(7)  (mitochondria)
   Genes: CRAT or CPT2

57. HMR 2685 (HMR_2685)
   eicosenoylcarnitine(9) [mitochondria] + L-carnitine [cytosol] <-> eicosenoylcarnitine(9) [cytosol] + L-carnitine [mitochondria]
   Genes: SLC22A9 or SLC22A1 or SLC25A20 or SLC25A29 or SLC22A4

58. Carnitine O-Acetyltransferase (HMR_2686), EC 2.3.1.7
   (11Z)-eicosenoyl-CoA + L-carnitine <-> CoA + eicosenoylcarnitine(9)  (mitochondria)
   Genes: CRAT or CPT2

59. HMR 2688 (HMR_2688)
   eicosenoylcarnitine(11) [mitochondria] + L-carnitine [cytosol] <-> eicosenoylcarnitine(11) [cytosol] + L-carnitine [mitochondria]
   Genes: SLC22A9 or SLC22A1 or SLC25A20 or SLC25A29 or SLC22A4

60. Carnitine O-Acetyltransferase (HMR_2689), EC 2.3.1.7
   9-eicosenoyl-CoA + L-carnitine <-> CoA + eicosenoylcarnitine(11)  (mitochondria)
   Genes: CRAT or CPT2

61. HMR 2691 (HMR_2691)
   (8Z,11Z)-eicosadienoylcarnitine [cytosol] + L-carnitine [mitochondria] <-> (8Z,11Z)-eicosadienoylcarnitine [mitochondria] + L-carnitine [cytosol]
   Genes: SLC22A9 or SLC22A1 or SLC25A20 or SLC25A29 or SLC22A4

62. Carnitine O-Acetyltransferase (HMR_2692), EC 2.3.1.7
   (8Z,11Z)-eicosadienoyl-CoA + L-carnitine <-> (8Z,11Z)-eicosadienoylcarnitine + CoA  (mitochondria)
   Genes: CRAT or CPT2

63. HMR 2695 (HMR_2695)
   (5Z,8Z,11Z)-eicosatrienoylcarnitine [cytosol] + L-carnitine [mitochondria] <-> (5Z,8Z,11Z)-eicosatrienoylcarnitine [mitochondria] + L-carnitine [cytosol]
   Genes: SLC22A9 or SLC22A1 or SLC25A20 or SLC25A29 or SLC22A4

64. Carnitine O-Acetyltransferase (HMR_2697), EC 2.3.1.7
   (5Z,8Z,11Z)-eicosatrienoyl-CoA + L-carnitine <-> (5Z,8Z,11Z)-eicosatrienoylcarnitine + CoA  (mitochondria)
   Genes: CRAT or CPT2

65. HMR 2700 (HMR_2700)
   heneicosanoylcarnitine [mitochondria] + L-carnitine [cytosol] <-> heneicosanoylcarnitine [cytosol] + L-carnitine [mitochondria]
   Genes: SLC22A9 or SLC22A1 or SLC25A20 or SLC25A29 or SLC22A4

66. Carnitine O-Acetyltransferase (HMR_2701), EC 2.3.1.7
   CoA + heneicosanoylcarnitine <-> heneicosanoyl-CoA + L-carnitine  (mitochondria)
   Genes: CRAT or CPT2

67. HMR 2703 (HMR_2703)
   docosanoylcarnitine [mitochondria] + L-carnitine [cytosol] <-> docosanoylcarnitine [cytosol] + L-carnitine [mitochondria]
   Genes: SLC22A9 or SLC22A1 or SLC25A20 or SLC25A29 or SLC22A4

68. Carnitine O-Acetyltransferase (HMR_2704), EC 2.3.1.7
   CoA + docosanoylcarnitine <-> docosanoyl-CoA + L-carnitine  (mitochondria)
   Genes: CRAT or CPT2

69. HMR 2706 (HMR_2706)
   docosenoylcarnitine [mitochondria] + L-carnitine [cytosol] <-> docosenoylcarnitine [cytosol] + L-carnitine [mitochondria]
   Genes: SLC22A9 or SLC22A1 or SLC25A20 or SLC25A29 or SLC22A4

70. Carnitine O-Acetyltransferase (HMR_2707), EC 2.3.1.7
   (13Z)-docosenoyl-CoA + L-carnitine <-> CoA + docosenoylcarnitine  (mitochondria)
   Genes: CRAT or CPT2

71. HMR 2709 (HMR_2709)
   docosenoylcarnitine(11) [mitochondria] + L-carnitine [cytosol] <-> docosenoylcarnitine(11) [cytosol] + L-carnitine [mitochondria]
   Genes: SLC22A9 or SLC22A1 or SLC25A20 or SLC25A29 or SLC22A4

72. Carnitine O-Acetyltransferase (HMR_2710), EC 2.3.1.7
   (11Z)-docosenoyl-CoA + L-carnitine <-> CoA + docosenoylcarnitine(11)  (mitochondria)
   Genes: CRAT or CPT2

73. HMR 2712 (HMR_2712)
   L-carnitine [cytosol] + octadecatrienoylcarnitine [mitochondria] <-> L-carnitine [mitochondria] + octadecatrienoylcarnitine [cytosol]
   Genes: SLC22A9 or SLC22A1 or SLC25A20 or SLC25A29 or SLC22A4

74. Carnitine O-Acetyltransferase (HMR_2713), EC 2.3.1.7
   CoA + octadecatrienoylcarnitine <-> L-carnitine + linolenoyl-CoA  (mitochondria)
   Genes: CRAT or CPT2

75. HMR 2715 (HMR_2715)
   (6Z,9Z,12Z,15Z)-octadecatetraenoylcarnitine [cytosol] + L-carnitine [mitochondria] <-> (6Z,9Z,12Z,15Z)-octadecatetraenoylcarnitine [mitochondria] + L-carnitine [cytosol]
   Genes: SLC22A9 or SLC22A1 or SLC25A20 or SLC25A29 or SLC22A4

76. HMR_2716, EC 2.3.1.7
   (6Z,9Z,12Z,15Z)-octadecatetraenoyl-CoA + L-carnitine <-> (6Z,9Z,12Z,15Z)-octadecatetraenoylcarnitine + CoA  (mitochondria)
   Genes: CRAT or CPT2

77. HMR 2718 (HMR_2718)
   (8Z,11Z,14Z,17Z)-eicosatetraenoylcarnitine [cytosol] + L-carnitine [mitochondria] <-> (8Z,11Z,14Z,17Z)-eicosatetraenoylcarnitine [mitochondria] + L-carnitine [cytosol]
   Genes: SLC22A9 or SLC22A1 or SLC25A20 or SLC25A29 or SLC22A4

78. HMR_2719, EC 2.3.1.7
   (8Z,11Z,14Z,17Z)-eicosatetraenoyl-CoA + L-carnitine <-> (8Z,11Z,14Z,17Z)-eicosatetraenoylcarnitine + CoA  (mitochondria)
   Genes: CRAT or CPT2

79. HMR 2722 (HMR_2722)
   (5Z,8Z,11Z,14Z,17Z)-eicosapentaenoylcarnitine [cytosol] + L-carnitine [mitochondria] <-> (5Z,8Z,11Z,14Z,17Z)-eicosapentaenoylcarnitine [mitochondria] + L-carnitine [cytosol]
   Genes: SLC22A9 or SLC22A1 or SLC25A20 or SLC25A29 or SLC22A4

80. HMR_2724, EC 2.3.1.7
   (5Z,8Z,11Z,14Z,17Z)-eicosapentaenoyl-CoA + L-carnitine <-> (5Z,8Z,11Z,14Z,17Z)-eicosapentaenoylcarnitine + CoA  (mitochondria)
   Genes: CRAT or CPT2

81. HMR 2727 (HMR_2727)
   (7Z,10Z,13Z,16Z,19Z)-docosapentaenoylcarnitine [cytosol] + L-carnitine [mitochondria] <-> (7Z,10Z,13Z,16Z,19Z)-docosapentaenoylcarnitine [mitochondria] + L-carnitine [cytosol]
   Genes: SLC22A9 or SLC22A1 or SLC25A20 or SLC25A29 or SLC22A4

82. HMR_2729, EC 2.3.1.7
   (7Z,10Z,13Z,16Z,19Z)-docosapentaenoyl-CoA + L-carnitine <-> (7Z,10Z,13Z,16Z,19Z)-docosapentaenoylcarnitine + CoA  (mitochondria)
   Genes: CRAT or CPT2

83. HMR 2731 (HMR_2731)
   docosahexaenoylcarnitine [mitochondria] + L-carnitine [cytosol] <-> docosahexaenoylcarnitine [cytosol] + L-carnitine [mitochondria]
   Genes: SLC22A9 or SLC22A1 or SLC25A20 or SLC25A29 or SLC22A4

84. HMR_2732, EC 2.3.1.7
   (4Z,7Z,10Z,13Z,16Z,19Z)-docosahexaenoyl-CoA + L-carnitine <-> CoA + docosahexaenoylcarnitine  (mitochondria)
   Genes: CRAT or CPT2

85. HMR 2734 (HMR_2734)
   (11Z,14Z,17Z)-eicosatrienoylcarnitine [cytosol] + L-carnitine [mitochondria] <-> (11Z,14Z,17Z)-eicosatrienoylcarnitine [mitochondria] + L-carnitine [cytosol]
   Genes: SLC22A9 or SLC22A1 or SLC25A20 or SLC25A29 or SLC22A4

86. Carnitine O-Acetyltransferase (HMR_2735), EC 2.3.1.7
   (11Z,14Z,17Z)-eicosatrienoyl-CoA + L-carnitine <-> (11Z,14Z,17Z)-eicosatrienoylcarnitine + CoA  (mitochondria)
   Genes: CRAT or CPT2

87. HMR 2737 (HMR_2737)
   13,16,19-docosatrienoylcarnitine [cytosol] + L-carnitine [mitochondria] <-> 13,16,19-docosatrienoylcarnitine [mitochondria] + L-carnitine [cytosol]
   Genes: SLC22A9 or SLC22A1 or SLC25A20 or SLC25A29 or SLC22A4

88. Carnitine O-Acetyltransferase (HMR_2738), EC 2.3.1.7
   13,16,19-docosatrienoyl-CoA + L-carnitine <-> 13,16,19-docosatrienoylcarnitine + CoA  (mitochondria)
   Genes: CRAT or CPT2

89. HMR 2740 (HMR_2740)
   10,13,16,19-docosatetraenoylcarnitine [cytosol] + L-carnitine [mitochondria] <-> 10,13,16,19-docosatetraenoylcarnitine [mitochondria] + L-carnitine [cytosol]
   Genes: SLC22A9 or SLC22A1 or SLC25A20 or SLC25A29 or SLC22A4

90. Carnitine O-Acetyltransferase (HMR_2741), EC 2.3.1.7
   10,13,16,19-docosatetraenoyl-CoA + L-carnitine <-> 10,13,16,19-docosatetraenoylcarnitine + CoA  (mitochondria)
   Genes: CRAT or CPT2

91. HMR_2744
   L-carnitine [cytosol] + linoleic-carnitine [mitochondria] <-> L-carnitine [mitochondria] + linoleic-carnitine [cytosol]
   Genes: SLC22A9 or SLC22A1 or SLC25A20 or SLC25A29 or SLC22A4

92. HMR_2748
   gamma-linolenoylcarnitine [mitochondria] + L-carnitine [cytosol] <-> gamma-linolenoylcarnitine [cytosol] + L-carnitine [mitochondria]
   Genes: SLC22A9 or SLC22A1 or SLC25A20 or SLC25A29 or SLC22A4

93. HMR_2750, EC 2.3.1.7
   CoA + gamma-linolenoylcarnitine <-> gamma-linolenoyl-CoA + L-carnitine  (mitochondria)
   Genes: CRAT or CPT2

94. HMR 2753 (HMR_2753)
   eicosatrienoylcarnitine [mitochondria] + L-carnitine [cytosol] <-> eicosatrienoylcarnitine [cytosol] + L-carnitine [mitochondria]
   Genes: SLC22A9 or SLC22A1 or SLC25A20 or SLC25A29 or SLC22A4

95. HMR_2754, EC 2.3.1.7
   CoA + eicosatrienoylcarnitine <-> dihomo-gamma-linolenoyl-CoA + L-carnitine  (mitochondria)
   Genes: CRAT or CPT2

96. HMR 2757 (HMR_2757)
   arachidonyl-carnitine [mitochondria] + L-carnitine [cytosol] <-> arachidonyl-carnitine [cytosol] + L-carnitine [mitochondria]
   Genes: SLC22A9 or SLC22A1 or SLC25A20 or SLC25A29 or SLC22A4

97. HMR_2758, EC 2.3.1.7
   arachidonyl-carnitine + CoA <-> arachidonyl-CoA + L-carnitine  (mitochondria)
   Genes: CRAT or CPT2

98. HMR 2760 (HMR_2760)
   L-carnitine [cytosol] + ocosatetraenoylcarnitine [mitochondria] <-> L-carnitine [mitochondria] + ocosatetraenoylcarnitine [cytosol]
   Genes: SLC22A9 or SLC22A1 or SLC25A20 or SLC25A29 or SLC22A4

99. HMR_2761, EC 2.3.1.7
   (7Z,10Z,13Z,16Z)-docosatetraenoyl-CoA + L-carnitine <-> CoA + ocosatetraenoylcarnitine  (mitochondria)
   Genes: CRAT or CPT2

100. HMR 2764 (HMR_2764)
   (4Z,7Z,10Z,13Z,16Z)-docosapentaenoylcarnitine [cytosol] + L-carnitine [mitochondria] <-> (4Z,7Z,10Z,13Z,16Z)-docosapentaenoylcarnitine [mitochondria] + L-carnitine [cytosol]
   Genes: SLC22A9 or SLC22A1 or SLC25A20 or SLC25A29 or SLC22A4

101. HMR_2766, EC 2.3.1.7
   (4Z,7Z,10Z,13Z,16Z)-docosapentaenoyl-CoA + L-carnitine <-> (4Z,7Z,10Z,13Z,16Z)-docosapentaenoylcarnitine + CoA  (mitochondria)
   Genes: CRAT or CPT2

102. HMR 2769 (HMR_2769)
   eicosadienoylcarnitine [mitochondria] + L-carnitine [cytosol] <-> eicosadienoylcarnitine [cytosol] + L-carnitine [mitochondria]
   Genes: SLC22A9 or SLC22A1 or SLC25A20 or SLC25A29 or SLC22A4

103. Carnitine O-Acetyltransferase (HMR_2770), EC 2.3.1.7
   (11Z,14Z)-eicosadienoyl-CoA + L-carnitine <-> CoA + eicosadienoylcarnitine  (mitochondria)
   Genes: CRAT or CPT2

104. HMR 2772 (HMR_2772)
   (13Z,16Z)-docosadienoylcarnitine [cytosol] + L-carnitine [mitochondria] <-> (13Z,16Z)-docosadienoylcarnitine [mitochondria] + L-carnitine [cytosol]
   Genes: SLC22A9 or SLC22A1 or SLC25A20 or SLC25A29 or SLC22A4

105. Carnitine O-Acetyltransferase (HMR_2773), EC 2.3.1.7
   (13Z,16Z)-docosadienoyl-CoA + L-carnitine <-> (13Z,16Z)-docosadienoylcarnitine + CoA + H+  (mitochondria)
   Genes: CRAT or CPT2

106. HMR 2775 (HMR_2775)
   10,13,16-docosatrienoylcarnitine [cytosol] + L-carnitine [mitochondria] <-> 10,13,16-docosatrienoylcarnitine [mitochondria] + L-carnitine [cytosol]
   Genes: SLC22A9 or SLC22A1 or SLC25A20 or SLC25A29 or SLC22A4

107. Carnitine O-Acetyltransferase (HMR_2776), EC 2.3.1.7
   10,13,16-docosatrienoyl-CoA + L-carnitine <-> 10,13,16-docosatrienoylcarnitine + CoA  (mitochondria)
   Genes: CRAT or CPT2

108. HMR 3520 (HMR_3520)
   4,8-dimethylnonanoylcarnitine [cytosol] + L-carnitine [mitochondria] <-> 4,8-dimethylnonanoylcarnitine [mitochondria] + L-carnitine [cytosol]

109. HMR_3519
   4(R),8-dimethyl-nonanoyl-CoA + L-carnitine <-> 4,8-dimethylnonanoylcarnitine + CoA  (mitochondria)

110. HMR 8418 (HMR_8418)
   2,6-dimethylheptanoyl-carnitine [cytosol] + L-carnitine [mitochondria] <-> 2,6-dimethylheptanoyl-carnitine [mitochondria] + L-carnitine [cytosol]

111. HMR_8417
   2(S),6-dimethyl-heptanoyl-CoA + L-carnitine <-> 2,6-dimethylheptanoyl-carnitine + CoA  (mitochondria)

112. HMR_2745, EC 2.3.1.7
   CoA + linoleic-carnitine -> L-carnitine + linoleoyl-CoA  (mitochondria)
   Genes: CRAT or CPT2